One subsystem of AGORA 1.03 Alistipes putredinis DSM 17216, a genome-scale metabolic model of Alistipes putredinis DSM 17216: 12 reactions and 6 genes.

- 2-Oxoglutarate + L-isoleucine <-> 3-methyl-2-oxopentanoate + L-glutamate(1-) in the cytosol. Isoleucine Transaminase (EC 2.6.1.42), encoded by g.1522.peg.1059.
- 3-methyl-2-oxopentanoate + CoA + NAD+ -> 2-methylbutanoyl-CoA(4-) + CO2 + NADH in the cytosol. 2-oxoisovalerate dehydrogenase (acylating; 3-methyl-2-oxopentanoate) (EC 1.2.1, 1.2.1.25), no gene assigned.
- 2 2-methylbutanoyl-CoA(4-) + O2 -> 2 2-methylcrotonoyl-CoA(4-) + 2 H2O in the cytosol. (S)-2-methylbutanoyl-CoA:oxygen 2,3-oxidoreductase (EC 1.3.99.2), encoded by g.1522.peg.1227.
- 2-Oxoglutarate + L-leucine <-> 4-methyl-2-oxopentanoate + L-glutamate(1-) in the cytosol. Leucine Transaminase (EC 2.6.1.42, 2.6.1.6, 2.6.1.67), encoded by 445970.5.peg.559.
- 4-methyl-2-oxopentanoate + CoA + NAD+ <-> CO2 + Isovaleryl-CoA + NADH in the cytosol. 2-oxoisovalerate dehydrogenase (acylating; 4-methyl-2-oxopentaoate) (EC 1.2.1, 1.2.1.25), no gene assigned.
- 2-Oxoglutarate + L-valine <-> 3-methyl-2-oxobutanoate + L-glutamate(1-) in the cytosol. Valine Transaminase (EC 2.6.1.42, 2.6.1.6), encoded by g.1522.peg.1059.
- 3-methyl-2-oxobutanoate + CoA + NAD+ -> CO2 + isobutyryl-CoA(4-) + NADH in the cytosol. 2-oxoisovalerate dehydrogenase (acylating; 3-methyl-2-oxobutanoate) (EC 1.2.1.25), no gene assigned.
- 2 isobutyryl-CoA(4-) + O2 -> 2 2-Methylprop-2-enoyl-CoA + 2 H2O in the cytosol. acyl-CoA dehydrogenase (Isobutiryl-CoA) (EC 1.3.99.2), encoded by g.1522.peg.1227.
- 2 H2O + 3 L-leucine -> CO2 + 2 Isocaproate + Isovalerate, 3-Methylbutanoate + 3 Ammonium in the cytosol. Leucine oxidation by gut bacteria, no gene assigned.
- H+ + (S)-methylmalonyl-CoA(5-) -> CO2 + Propanoyl-CoA in the cytosol. Methylmalonyl Coenzyme A Decarboxylase (EC 4.1.1.41, 4.1.1.9), encoded by g.1522.peg.1174.
- acetoacetate + Succinyl-CoA <-> Acetoacetyl-CoA + Succinate in the cytosol. 3-oxoacid CoA-transferase (Succinyl-CoA: acetoacetate), encoded by g.1522.peg.1871 and g.1522.peg.1621.
- 4 H2O + 5 L-valine -> CO2 + H+ + 6 Isobutyrate, 2-Methylpropanoate + 5 Ammonium in the cytosol. Valine oxidation by gut bacteria, no gene assigned.

Subsystem: Valine, leucine, and isoleucine metabolism